One subsystem of 1234 (emmaatlls/git_repository_emma), a genome-scale metabolic model of an organism or community that the file does not name: 9 reactions and 7 genes.
The model file names no subsystems; reactions are grouped by the subsystem or pathway that their identifiers have in BiGG, VMH, KEGG or MetaCyc, so a group may be only a fragment of its pathway.

1. DGTP:pyruvate 2-O-phosphotransferase, cytosol, EC 2.7.1.40
   DGDP + H+ + Phosphoenolpyruvate => DGTP + Pyruvate  (cytosol)
   Genes: ECPGAH_02786

2. AP3S
   ADP + ATP + 4 H+ => P1,P3-Bis(5-adenosyl) triphosphate + Diphosphate  (cytosol)
   Genes: ECPGAH_02629

3. TPHAP
   H2O + P1,P3-Bis(5-adenosyl) triphosphate => ADP + AMP + 5 H+  (cytosol)

4. ATAH_1
   Allantoate + H2O <=> (-)-Ureidoglycolate + Urea  (cytosol)
   Genes: ECPGAH_01394

5. Deoxyadenosine kinase, EC 2.7.1.145, 2.7.1.74, 2.7.1.76
   ATP + Deoxyadenosine => ADP + DAMP + H+  (cytosol)
   Genes: ECPGAH_01506

6. GDPDPKE
   ATP + GTP + 6 H+ => AMP + PppGpp  (cytosol)
   Genes: ECPGAH_00389

7. PPGPPDPE
   H2O + PppGpp => GTP + 7 H+ + Diphosphate  (cytosol)
   Genes: ECPGAH_00389

8. Ribosylpyrimidine nucleosidase, EC 3.2.2.1, 3.2.2.8
   Guanosine + H2O => Guanine + D-Ribose  (cytosol)
   Genes: ECPGAH_01209

9. Nucleoside diphosphate kinase  ATPIDP, EC 2.7.4.6
   ATP + IDP <=> ADP + ITP  (cytosol)
   Genes: ECPGAH_00280

Genes: ECPGAH_02786, ECPGAH_02629, ECPGAH_01394, ECPGAH_01506, ECPGAH_00389, ECPGAH_01209, ECPGAH_00280

Subsystem: Purine metabolism